One subsystem of Stanieria-Cyanosphaera (paromita98/RECONSTRUCTION-OF-GENOME-SCALE-METABOLIC-MODEL), a genome-scale metabolic model of Stanieria cyanosphaera: 7 reactions and 7 genes.

1. chorismate pyruvate-lyase (amino-accepting; anthranilate-forming), EC 4.1.3.27
   NH3 + Chorismate → H2O + H+ + Pyruvate + Anthranilate  (cytosol)
   Genes: (NC_019748_1_1767621_1768721 or NC_019748_1_4398080_4396635) and NC_019748_1_239401_238823

2. N-(5-Phospho-D-ribosyl)anthranilate:pyrophosphate phosphoribosyl-transferase, EC 2.4.2.18
   PRPP + Anthranilate → PPi + H+ + N-5-phosphoribosyl-anthranilate  (cytosol)
   Genes: NC_019748_1_1358723_1359727

3. N-(5-Phospho-beta-D-ribosyl)anthranilate ketol-isomerase, EC 5.3.1.24
   N-5-phosphoribosyl-anthranilate ⇌ 1-(2-carboxyphenylamino)-1-deoxyribulose 5-phosphate  (cytosol)

4. 1-(2-Carboxyphenylamino)-1-deoxy-D-ribulose-5-phosphate carboxy-lyase(cyclizing), EC 4.1.1.48
   H+ + 1-(2-carboxyphenylamino)-1-deoxyribulose 5-phosphate → H2O + CO2 + Indoleglycerol phosphate  (cytosol)
   Genes: NC_019748_1_4417842_4417057

5. (1S,2R)-1-C-(indol-3-yl)glycerol 3-phosphate D-glyceraldehyde-3-phosphate-lyase, EC 4.2.1.20
   Indoleglycerol phosphate ⇌ indol + Glyceraldehyde3-phosphate  (cytosol)
   Genes: NC_019748_1_3375258_3376445

6. L-serine hydro-lyase (adding indole; L-tryptophan-forming), EC 4.2.1.20
   L-Serine + indol → H2O + L-Tryptophan  (cytosol)
   Genes: NC_019748_1_3375252_3376442

7. Chorismate pyruvate-lyase (amino-accepting), EC 4.1.3.27
   L-Glutamine + Chorismate → H+ + Pyruvate + L-Glutamate + Anthranilate  (cytosol)
   Genes: (NC_019748_1_1767621_1768721 or NC_019748_1_4398080_4396635) and NC_019748_1_239401_238823

Genes: NC_019748_1_3375252_3376442, NC_019748_1_1767621_1768721, NC_019748_1_4398080_4396635, NC_019748_1_239401_238823, NC_019748_1_1358723_1359727, NC_019748_1_3375258_3376445, NC_019748_1_4417842_4417057

Subsystem: L-tryptophan biosynthesis